Glycerophospholipid metabolism in Streptococcus pasteurianus 651 SPAS 0 477 18720
Subsystem of AGORA2 Streptococcus pasteurianus 651 SPAS 0 477 18720, a genome-scale metabolic model of Streptococcus pasteurianus 651 SPAS 0 477 18720, version 2.01. It holds 115 reactions and 12 genes.

1. 14-methyl-hexa-decanoyl-ACP[acyl-carrier-protein] transferase (AIHPDCOATA), EC 2.3.1.180
   14-methyl-hexa-decanoyl-ACP + CoA <-> acyl carrier protein + fa12coa,Anteiso-C17:0 CoA Anteisoheptadecanoyl-CoA  (cytosol)
   Genes: ADI20_RS07455

2. 2-methylbutanoyl-CoA[acyl-carrier-protein] transferase (2MBCOATA), EC 2.3.1.180
   2-methylbutanoyl-CoA(4-) + acyl carrier protein <-> 2-methylbutanoyl-ACP,2-methylbutyryl-ACP + CoA  (cytosol)
   Genes: ADI20_RS07455

3. 12-methyl-tetra-decanoyl-ACP[acyl-carrier-protein] transferase (AIPDCOATA), EC 2.3.1.180
   12-methyl-tetra-decanoyl-ACP + CoA <-> acyl carrier protein + fa4coa,Anteiso-C15:0 CoA Anteisopentadecanoyl-CoA  (cytosol)
   Genes: ADI20_RS07455

4. 2-methylpropionyl-CoA[acyl-carrier-protein] transferase (IBCOATA), EC 2.3.1.180
   acyl carrier protein + isobutyryl-CoA(4-) <-> 2-methylpropionyl-ACP,isobutyryl-ACP + CoA  (cytosol)
   Genes: ADI20_RS07455

5. 14-methyl-pentadecanoyl-ACP[acyl-carrier-protein] transferase (IHDCOATA), EC 2.3.1.180
   14-methyl-pentadecanoyl-ACP + CoA <-> acyl carrier protein + fa6coa,Iso-C16:0 CoA Isohexadecanoyl-CoA  (cytosol)
   Genes: ADI20_RS07455

6. 15-methyl-hexa-decanoyl-ACP[acyl-carrier-protein] transferase (IHPDCOATA), EC 2.3.1.180
   15-methyl-hexa-decanoyl-ACP + CoA <-> acyl carrier protein + fa11coa, Iso-C17:0 CoA Isoheptadecanoyl-CoA  (cytosol)
   Genes: ADI20_RS07455

7. 13-methyl-tetra-decanoyl-ACP[acyl-carrier-protein] transferase (IPDCOATA), EC 2.3.1.180
   13-methyl-tetra-decanoyl-ACP + CoA <-> acyl carrier protein + fa3coa,Iso-C15:0 CoA Isopentadecanoyl-CoA  (cytosol)
   Genes: ADI20_RS07455

8. 12-methyl-tridecanoyl-ACP[acyl-carrier-protein] transferase (ITDCOATA), EC 2.3.1.180
   12-methyl-tridecanoyl-ACP + CoA <-> acyl carrier protein + fa1coa,Iso-C14:0 CoA Isotetradecanoyl-CoA  (cytosol)
   Genes: ADI20_RS07455

9. 3-methylbutanoyl-CoA[acyl-carrier-protein] transferase (IVCOATA), EC 2.3.1.180
   acyl carrier protein + Isovaleryl-CoA <-> 3-methylbutanoyl-ACP,isovaleryl-ACP + CoA  (cytosol)
   Genes: ADI20_RS07455

10. hexadecanoyl-ACP[acyl-carrier-protein] transferase (PMTCOATA), EC 2.3.1.180
   CoA + Palmitoyl-ACP (n-C16:0ACP) <-> acyl carrier protein + Palmitoyl-CoA (n-C16:0CoA)  (cytosol)
   Genes: ADI20_RS07455

11. stearyl-ACP[acyl-carrier-protein] transferase (STCOATA), EC 2.3.1.180
   CoA + Octadecanoyl-ACP (n-C18:0ACP) <-> acyl carrier protein + Stearoyl-CoA (n-C18:0CoA)  (cytosol)
   Genes: ADI20_RS07455

12. tetradecanoyl-ACP[acyl-carrier-protein] transferase (TDCOATA), EC 2.3.1.180
   CoA + Myristoyl-ACP (n-C14:0ACP) <-> acyl carrier protein + Tetradecanoyl-CoA (n-C14:0CoA)  (cytosol)
   Genes: ADI20_RS07455

13. myristoyl-1-acylglycerol-3-phosphate O-acyltransferase (ACOAAGPAT140), EC 2.3.1.51
   1-tetradecanoyl-sn-glycerol 3-phosphate + Tetradecanoyl-CoA (n-C14:0CoA) -> CoA + 1,2-ditetradecanoyl-sn-glycerol 3-phosphate  (cytosol)
   Genes: ADI20_RS10400

14. CDP-diacylglycerol synthetase (n-C14:0) (DASYN140), EC 2.7.7.41
   CTP + H+ + 1,2-ditetradecanoyl-sn-glycerol 3-phosphate -> CDP-1,2-ditetradecanoylglycerol + Diphosphate  (cytosol)
   Genes: ADI20_RS05250

15. Phosphatidylglycerol synthase (n-C14:0) (PGSA140), EC 2.7.8.5
   CDP-1,2-ditetradecanoylglycerol + Glycerol 3-phosphate -> CMP + H+ + Phosphatidylglycerophosphate (ditetradecanoyl, n-C14:0)  (cytosol)
   Genes: ADI20_RS09215

16. phosphatidylglycerol phosphate phosphatase (n-C14:0) (PGPP140), EC 3.1.3.27
   H2O + Phosphatidylglycerophosphate (ditetradecanoyl, n-C14:0) -> Phosphatidylglycerol (ditetradecanoyl, n-C14:0) + phosphate  (cytosol)
   Genes: ADI20_RS02500

17. myristoyl-cardiolipin synthase (CLPNS140), EC 2.7.8.-
   2 Phosphatidylglycerol (ditetradecanoyl, n-C14:0) <-> cardiolipin (tetratetradecanoyl, n-C14:0) + Glycerol  (cytosol)
   Genes: ADI20_RS03290

18. palmitoyl-cardiolipin synthase (CLPNS160), EC 2.7.8.-
   2 Phosphatidylglycerol (dihexadecanoyl, n-C16:0) <-> cardiolipin (tetrahexadecanoyl, n-C16:0) + Glycerol  (cytosol)
   Genes: ADI20_RS03290

19. stearoyl-cardiolipin synthase (CLPNS180), EC 2.7.8.-
   2 Phosphatidylglycerol (dioctadecanoyl, n-C18:0) <-> cardiolipin (tetraoctadecanoyl, n-C18:0) + Glycerol  (cytosol)
   Genes: ADI20_RS03290

20. anteisopentadecanoyl-cardiolipin synthase (CLPNSAI15), EC 2.7.8.-
   2 Phosphatidylglycerol (12-methyl-tetradecanoyl, anteiso-C15) <-> cardiolipin (12-methyl-tetradecanoyl, anteiso-C15) + Glycerol  (cytosol)
   Genes: ADI20_RS03290

21. anteisoheptadecanoyl-cardiolipin synthase (CLPNSAI17), EC 2.7.8.-
   2 Phosphatidylglycerol (14-methyl-hexadecanoyl, anteiso-C17) <-> cardiolipin (14-methyl-hexadecanoyl, anteiso-C17) + Glycerol  (cytosol)
   Genes: ADI20_RS03290

22. isotetradecanoyl-cardiolipin synthase (CLPNSI14), EC 2.7.8.-
   2 Phosphatidylglycerol (12-methyltridecanoyl, iso-C14) <-> cardiolipin (12-methyl-tridecanoyl, iso-C14) + Glycerol  (cytosol)
   Genes: ADI20_RS03290

23. isopentadecanoyl-cardiolipin synthase (CLPNSI15), EC 2.7.8.-
   2 Phosphatidylglycerol (13-methyltetradecanoyl, iso-C15) <-> cardiolipin (13-methyl-tetradecanoyl, iso-C15) + Glycerol  (cytosol)
   Genes: ADI20_RS03290

24. isohexadecanoyl-cardiolipin synthase (CLPNSI16), EC 2.7.8.-
   2 Phosphatidylglycerol (14-methylpentadecanoyl, iso-C16) <-> cardiolipin (14-methyl-pentadecanoyl, iso-C16) + Glycerol  (cytosol)
   Genes: ADI20_RS03290

25. isoheptadecanoyl-cardiolipin synthase (CLPNSI17), EC 2.7.8.-
   2 Phosphatidylglycerol (15-methyl-hexadecanoyl, iso-C17) <-> cardiolipin (15-methyl-hexadecanoyl, iso-C17) + Glycerol  (cytosol)
   Genes: ADI20_RS03290

26. stearoyl-1-acylglycerol-3-phosphate O-acyltransferase (ACOAAGPAT180), EC 2.3.1.51
   1-octadecanoyl-sn-glycerol 3-phosphate + Stearoyl-CoA (n-C18:0CoA) -> CoA + 1,2-dioctadecanoyl-sn-glycerol 3-phosphate  (cytosol)
   Genes: ADI20_RS10400

27. CDP-diacylglycerol synthetase (n-C18:0) (DASYN180), EC 2.7.7.41
   CTP + H+ + 1,2-dioctadecanoyl-sn-glycerol 3-phosphate -> CDP-1,2-dioctadecanoylglycerol + Diphosphate  (cytosol)
   Genes: ADI20_RS05250

28. Phosphatidylglycerol synthase (n-C18:0) (PGSA180), EC 2.7.8.5
   CDP-1,2-dioctadecanoylglycerol + Glycerol 3-phosphate -> CMP + H+ + Phosphatidylglycerophosphate (dioctadecanoyl, n-C18:0)  (cytosol)
   Genes: ADI20_RS09215

29. phosphatidylglycerol phosphate phosphatase (n-C18:0) (PGPP180), EC 3.1.3.27
   H2O + Phosphatidylglycerophosphate (dioctadecanoyl, n-C18:0) -> Phosphatidylglycerol (dioctadecanoyl, n-C18:0) + phosphate  (cytosol)
   Genes: ADI20_RS02500

30. Phosphatidylserine syntase (n-C18:0) (PSSA180), EC 2.7.8.8
   CDP-1,2-dioctadecanoylglycerol + L-serine -> CMP + H+ + phosphatidylserine (dioctadecanoyl, n-C18:0)  (cytosol)

31. Phosphatidylserine decarboxylase (n-C18:0) (PSD180), EC 4.1.1.65
   H+ + phosphatidylserine (dioctadecanoyl, n-C18:0) -> CO2 + phosphatidylethanolamine (dioctadecanoyl, n-C18:0)  (cytosol)

32. palmitoyl-1-acylglycerol-3-phosphate O-acyltransferase (ACOAAGPAT160), EC 2.3.1.51
   1-hexadecanoyl-sn-glycerol 3-phosphate + Palmitoyl-CoA (n-C16:0CoA) -> CoA + 1,2-dihexadecanoyl-sn-glycerol 3-phosphate  (cytosol)
   Genes: ADI20_RS10400

33. CDP-diacylglycerol synthetase (n-C16:0) (DASYN160), EC 2.7.7.41
   CTP + H+ + 1,2-dihexadecanoyl-sn-glycerol 3-phosphate -> CDP-1,2-dihexadecanoylglycerol + Diphosphate  (cytosol)
   Genes: ADI20_RS05250

34. Phosphatidylglycerol synthase (n-C16:0) (PGSA160), EC 2.7.8.5
   CDP-1,2-dihexadecanoylglycerol + Glycerol 3-phosphate -> CMP + H+ + Phosphatidylglycerophosphate (dihexadecanoyl, n-C16:0)  (cytosol)
   Genes: ADI20_RS09215

35. phosphatidylglycerol phosphate phosphatase (n-C16:0) (PGPP160), EC 3.1.3.27
   H2O + Phosphatidylglycerophosphate (dihexadecanoyl, n-C16:0) -> Phosphatidylglycerol (dihexadecanoyl, n-C16:0) + phosphate  (cytosol)
   Genes: ADI20_RS02500

36. isotetradecanoyl-1-acylglycerol-3-phosphate O-acyltransferase (ACOAAGPATI14), EC 2.3.1.51
   1-isotetradecanoyl-sn-glycerol 3-phosphate (12-methyl-tridecanoyl, iso-C14) + fa1coa,Iso-C14:0 CoA Isotetradecanoyl-CoA -> CoA + H+ + 1,2-diisotetradecanoyl-sn-glycerol 3-phosphate (12-methyl-tridecanoyl, iso-C14)  (cytosol)
   Genes: ADI20_RS10400

37. isotetradecanoyl-phosphatidate cytidylyltransferase (DASYNI14), EC 2.7.7.41
   CTP + H+ + 1,2-diisotetradecanoyl-sn-glycerol 3-phosphate (12-methyl-tridecanoyl, iso-C14) -> CDP-1,2-diisotetradecanoylglycerol (12-methyl-tridecanoyl, iso-C14) + Diphosphate  (cytosol)
   Genes: ADI20_RS05250

38. isotetradecanoyl-CDPdiacylglycerolsn-glycerol-3-phosphate 3-phosphatidyltransferase (PGSAI14), EC 2.7.8.5
   CDP-1,2-diisotetradecanoylglycerol (12-methyl-tridecanoyl, iso-C14) + Glycerol 3-phosphate -> CMP + H+ + Phosphatidylglycerophosphate (12-methyltridecanoyl, iso-C14)  (cytosol)
   Genes: ADI20_RS09215

39. isotetradecanoyl-Phosphatidylglycerophosphate phosphohydrolase (PGPPI14), EC 3.1.3.27
   H2O + Phosphatidylglycerophosphate (12-methyltridecanoyl, iso-C14) -> Phosphatidylglycerol (12-methyltridecanoyl, iso-C14) + phosphate  (cytosol)
   Genes: ADI20_RS02500

40. isotetradecanoyl-glycerol-3-phosphate O-acyltransferase (G3PATI14), EC 2.3.1.15
   Glycerol 3-phosphate + H+ + fa1coa,Iso-C14:0 CoA Isotetradecanoyl-CoA -> 1-isotetradecanoyl-sn-glycerol 3-phosphate (12-methyl-tridecanoyl, iso-C14) + CoA  (cytosol)
   Genes: ADI20_RS08420 and ADI20_RS04745

41. isopentadecanoyl-1-acylglycerol-3-phosphate O-acyltransferase (ACOAAGPATI15), EC 2.3.1.51
   1-isopentadecanoyl-sn-glycerol 3-phosphate (13-methyl-tetradecanoyl, iso-C15) + fa3coa,Iso-C15:0 CoA Isopentadecanoyl-CoA -> CoA + H+ + 1,2-diisopentadecanoyl-sn-glycerol 3-phosphate (13-methyl-tetradecanoyl, iso-C15)  (cytosol)
   Genes: ADI20_RS10400

42. isopentadecanoyl-phosphatidate cytidylyltransferase (DASYNI15), EC 2.7.7.41
   CTP + H+ + 1,2-diisopentadecanoyl-sn-glycerol 3-phosphate (13-methyl-tetradecanoyl, iso-C15) -> CDP-1,2-diisopentadecanoylglycerol (13-methyl-tetradecanoyl, iso-C15) + Diphosphate  (cytosol)
   Genes: ADI20_RS05250

43. isopentadecanoyl-CDPdiacylglycerolsn-glycerol-3-phosphate 3-phosphatidyltransferase (PGSAI15), EC 2.7.8.5
   CDP-1,2-diisopentadecanoylglycerol (13-methyl-tetradecanoyl, iso-C15) + Glycerol 3-phosphate -> CMP + H+ + Phosphatidylglycerophosphate (13-methyltetradecanoyl, iso-C15)  (cytosol)
   Genes: ADI20_RS09215

44. isopentadecanoyl-Phosphatidylglycerophosphate phosphohydrolase (PGPPI15), EC 3.1.3.27
   H2O + Phosphatidylglycerophosphate (13-methyltetradecanoyl, iso-C15) -> Phosphatidylglycerol (13-methyltetradecanoyl, iso-C15) + phosphate  (cytosol)
   Genes: ADI20_RS02500

45. isopentadecanoyl-glycerol-3-phosphate O-acyltransferase (G3PATI15), EC 2.3.1.15
   Glycerol 3-phosphate + H+ + fa3coa,Iso-C15:0 CoA Isopentadecanoyl-CoA -> 1-isopentadecanoyl-sn-glycerol 3-phosphate (13-methyl-tetradecanoyl, iso-C15) + CoA  (cytosol)
   Genes: ADI20_RS08420 and ADI20_RS04745

46. isoheptadecanoyl-1-acylglycerol-3-phosphate O-acyltransferase (ACOAAGPATI17), EC 2.3.1.51
   1-isoheptadecanoyl-sn-glycerol 3-phosphate (15-methyl-hexadecanoyl, iso-C17) + fa11coa, Iso-C17:0 CoA Isoheptadecanoyl-CoA -> CoA + 1,2-diisoheptadecanoyl-sn-glycerol 3-phosphate (15-methyl-hexadecanoyl, iso-C17)  (cytosol)
   Genes: ADI20_RS10400

47. isoheptadecanoyl-phosphatidate cytidylyltransferase (DASYNI17), EC 2.7.7.41
   CTP + H+ + 1,2-diisoheptadecanoyl-sn-glycerol 3-phosphate (15-methyl-hexadecanoyl, iso-C17) -> CDP-1,2-diisoheptadecanoylglycerol (15-methyl-hexadecanoyl, iso-C17) + Diphosphate  (cytosol)
   Genes: ADI20_RS05250

48. isoheptadecanoyl-CDPdiacylglycerolsn-glycerol-3-phosphate 3-phosphatidyltransferase (PGSAI17), EC 2.7.8.5
   CDP-1,2-diisoheptadecanoylglycerol (15-methyl-hexadecanoyl, iso-C17) + Glycerol 3-phosphate -> CMP + H+ + Phosphatidylglycerophosphate (15-methyl-hexadecanoyl, iso-C17)  (cytosol)
   Genes: ADI20_RS09215

49. isoheptadecanoyl-Phosphatidylglycerophosphate phosphohydrolase (PGPPI17), EC 3.1.3.27
   H2O + Phosphatidylglycerophosphate (15-methyl-hexadecanoyl, iso-C17) -> Phosphatidylglycerol (15-methyl-hexadecanoyl, iso-C17) + phosphate  (cytosol)
   Genes: ADI20_RS02500

50. isoheptadecanoyl-CDPdiacylglycerol-serine O-phosphatidyltransferase (PSSAI17), EC 2.7.8.8
   CDP-1,2-diisoheptadecanoylglycerol (15-methyl-hexadecanoyl, iso-C17) + L-serine -> CMP + H+ + Phosphatidylserine (15-methyl-hexadecanoyl, iso-C17)  (cytosol)

51. isoheptadecanoyl-phosphatidylserine decarboxylase (PSDI17), EC 4.1.1.65
   H+ + Phosphatidylserine (15-methyl-hexadecanoyl, iso-C17) -> CO2 + Phosphatidylethanolamine (15-methyl-hexadecanoyl, iso-C17)  (cytosol)

52. isoheptadecanoyl-glycerol-3-phosphate O-acyltransferase (G3PATI17), EC 2.3.1.15
   Glycerol 3-phosphate + fa11coa, Iso-C17:0 CoA Isoheptadecanoyl-CoA -> 1-isoheptadecanoyl-sn-glycerol 3-phosphate (15-methyl-hexadecanoyl, iso-C17) + CoA  (cytosol)
   Genes: ADI20_RS08420 and ADI20_RS04745

53. isohexadecanoyl-1-acylglycerol-3-phosphate O-acyltransferase (ACOAAGPATI16), EC 2.3.1.51
   1-isohexadecanoyl-sn-glycerol 3-phosphate (14-methyl-pentadecanoyl, iso-C16) + fa6coa,Iso-C16:0 CoA Isohexadecanoyl-CoA -> CoA + H+ + 1,2-diisohexadecanoyl-sn-glycerol 3-phosphate (14-methyl-pentadecanoyl, iso-C16)  (cytosol)
   Genes: ADI20_RS10400

54. isohexadecanoyl-phosphatidate cytidylyltransferase (DASYNI16), EC 2.7.7.41
   CTP + H+ + 1,2-diisohexadecanoyl-sn-glycerol 3-phosphate (14-methyl-pentadecanoyl, iso-C16) -> CDP-1,2-diisohexadecanoylglycerol (14-methyl-pentadecanoyl, iso-C16) + Diphosphate  (cytosol)
   Genes: ADI20_RS05250

55. isohexadecanoyl-CDPdiacylglycerolsn-glycerol-3-phosphate 3-phosphatidyltransferase (PGSAI16), EC 2.7.8.5
   CDP-1,2-diisohexadecanoylglycerol (14-methyl-pentadecanoyl, iso-C16) + Glycerol 3-phosphate -> CMP + H+ + Phosphatidylglycerophosphate (14-methylpentadecanoyl, iso-C16)  (cytosol)
   Genes: ADI20_RS09215

56. isohexadecanoyl-Phosphatidylglycerophosphate phosphohydrolase (PGPPI16), EC 3.1.3.27
   H2O + Phosphatidylglycerophosphate (14-methylpentadecanoyl, iso-C16) -> Phosphatidylglycerol (14-methylpentadecanoyl, iso-C16) + phosphate  (cytosol)
   Genes: ADI20_RS02500

57. isohexadecanoyl-glycerol-3-phosphate O-acyltransferase (G3PATI16), EC 2.3.1.15
   Glycerol 3-phosphate + H+ + fa6coa,Iso-C16:0 CoA Isohexadecanoyl-CoA -> 1-isohexadecanoyl-sn-glycerol 3-phosphate (14-methyl-pentadecanoyl, iso-C16) + CoA  (cytosol)
   Genes: ADI20_RS04745 and ADI20_RS08420

58. anteisopentadecanoyl-1-acylglycerol-3-phosphate O-acyltransferase (ACOAAGPATAI15), EC 2.3.1.51
   1-anteisopentadecanoyl-sn-glycerol 3-phosphate (12-methyl-tetradecanoyl, anteiso-C15) + fa4coa,Anteiso-C15:0 CoA Anteisopentadecanoyl-CoA -> CoA + H+ + 1,2-dianteisopentadecanoyl-sn-glycerol 3-phosphate (12-methyl-tetradecanoyl, anteiso-C15)  (cytosol)
   Genes: ADI20_RS10400

59. anteisopentadecanoyl-phosphatidate cytidylyltransferase (DASYNAI15), EC 2.7.7.41
   CTP + H+ + 1,2-dianteisopentadecanoyl-sn-glycerol 3-phosphate (12-methyl-tetradecanoyl, anteiso-C15) -> CDP-1,2-dianteisopentadecanoylglycerol (12-methyl-tetradecanoyl, anteiso-C15) + Diphosphate  (cytosol)
   Genes: ADI20_RS05250

60. anteisopentadecanoyl-CDPdiacylglycerolsn-glycerol-3-phosphate 3-phosphatidyltransferase (PGSAAI15), EC 2.7.8.5
   CDP-1,2-dianteisopentadecanoylglycerol (12-methyl-tetradecanoyl, anteiso-C15) + Glycerol 3-phosphate -> CMP + H+ + Phosphatidylglycerophosphate (12-methyl-tetradecanoyl, anteiso-C15)  (cytosol)
   Genes: ADI20_RS09215

61. anteisopentadecanoyl-Phosphatidylglycerophosphate phosphohydrolase (PGPPAI15), EC 3.1.3.27
   H2O + Phosphatidylglycerophosphate (12-methyl-tetradecanoyl, anteiso-C15) -> Phosphatidylglycerol (12-methyl-tetradecanoyl, anteiso-C15) + phosphate  (cytosol)
   Genes: ADI20_RS02500

62. anteisopentadecanoyl-glycerol-3-phosphate O-acyltransferase (G3PATAI15), EC 2.3.1.15
   fa4coa,Anteiso-C15:0 CoA Anteisopentadecanoyl-CoA + Glycerol 3-phosphate + H+ -> 1-anteisopentadecanoyl-sn-glycerol 3-phosphate (12-methyl-tetradecanoyl, anteiso-C15) + CoA  (cytosol)
   Genes: ADI20_RS04745 and ADI20_RS08420

63. anteisoheptadecanoyl-1-acylglycerol-3-phosphate O-acyltransferase (ACOAAGPATAI17), EC 2.3.1.51
   1-anteisoheptadecanoyl-sn-glycerol 3-phosphate (14-methyl-hexadecanoyl, anteiso-C17) + fa12coa,Anteiso-C17:0 CoA Anteisoheptadecanoyl-CoA -> CoA + 1,2-dianteisoheptadecanoyl-sn-glycerol 3-phosphate (14-methyl-hexadecanoyl, anteiso-C17)  (cytosol)
   Genes: ADI20_RS10400

64. anteisoheptadecanoyl-phosphatidate cytidylyltransferase (DASYNAI17), EC 2.7.7.41
   CTP + H+ + 1,2-dianteisoheptadecanoyl-sn-glycerol 3-phosphate (14-methyl-hexadecanoyl, anteiso-C17) -> CDP-1,2-dianteisoheptadecanoylglycerol (14-methyl-hexadecanoyl, anteiso-C17) + Diphosphate  (cytosol)
   Genes: ADI20_RS05250

65. anteisoheptadecanoyl-CDPdiacylglycerolsn-glycerol-3-phosphate 3-phosphatidyltransferase (PGSAAI17), EC 2.7.8.5
   CDP-1,2-dianteisoheptadecanoylglycerol (14-methyl-hexadecanoyl, anteiso-C17) + Glycerol 3-phosphate -> CMP + H+ + Phosphatidylglycerophosphate (14-methyl-hexadecanoyl, anteiso-C17)  (cytosol)
   Genes: ADI20_RS09215

66. anteisoheptadecanoyl-Phosphatidylglycerophosphate phosphohydrolase (PGPPAI17), EC 3.1.3.27
   H2O + Phosphatidylglycerophosphate (14-methyl-hexadecanoyl, anteiso-C17) -> Phosphatidylglycerol (14-methyl-hexadecanoyl, anteiso-C17) + phosphate  (cytosol)
   Genes: ADI20_RS02500

67. anteisoheptadecanoyl-CDPdiacylglycerol-serine O-phosphatidyltransferase (PSSAAI17), EC 2.7.8.8
   CDP-1,2-dianteisoheptadecanoylglycerol (14-methyl-hexadecanoyl, anteiso-C17) + L-serine -> CMP + H+ + Phosphatidylserine (14-methyl-hexadecanoyl, anteiso-C17)  (cytosol)

68. anteisoheptadecanoyl-phosphatidylserine decarboxylase (PSDAI17), EC 4.1.1.65
   H+ + Phosphatidylserine (14-methyl-hexadecanoyl, anteiso-C17) -> CO2 + Phosphatidylethanolamine (14-methyl-hexadecanoyl, anteiso-C17)  (cytosol)

69. anteisoheptadecanoyl-glycerol-3-phosphate O-acyltransferase (G3PATAI17), EC 2.3.1.15
   fa12coa,Anteiso-C17:0 CoA Anteisoheptadecanoyl-CoA + Glycerol 3-phosphate -> 1-anteisoheptadecanoyl-sn-glycerol 3-phosphate (14-methyl-hexadecanoyl, anteiso-C17) + CoA  (cytosol)
   Genes: ADI20_RS08420 and ADI20_RS04745

70. apolipoprotein N acyl transferase (APAT), EC 2.3.1.-
   Acetyl-CoA + H2O + 2,3,4,5-Tetrahydrodipicolinate <-> N Acetyl L 2 amino 6 oxopimelate + CoA  (cytosol)
   Genes: ADI20_RS06645

71. diacylglycerol kinase (n-C12:0) (DAGK120), EC 2.7.1.107
   1,2-Diacyl-sn-glycerol (didodecanoyl, n-C12:0) + ATP -> ADP + H+ + 1,2-didodecanoyl-sn-glycerol 3-phosphate  (cytosol)
   Genes: ADI20_RS08645

72. CDP-diacylglycerol synthetase (n-C12:0) (DASYN120), EC 2.7.7.41
   CTP + H+ + 1,2-didodecanoyl-sn-glycerol 3-phosphate -> CDP-1,2-didodecanoylglycerol + Diphosphate  (cytosol)
   Genes: ADI20_RS05250

73. Phosphatidylglycerol synthase (n-C12:0) (PGSA120), EC 2.7.8.5
   CDP-1,2-didodecanoylglycerol + Glycerol 3-phosphate -> CMP + H+ + Phosphatidylglycerophosphate (didodecanoyl, n-C12:0)  (cytosol)
   Genes: ADI20_RS09215

74. phosphatidylglycerol phosphate phosphatase (n-C14:0) (PGPP120), EC 3.1.3.27
   H2O + Phosphatidylglycerophosphate (didodecanoyl, n-C12:0) -> Phosphatidylglycerol (didodecanoyl, n-C12:0) + phosphate  (cytosol)
   Genes: ADI20_RS02500

75. diacylglycerol kinase (n-C14:0) (DAGK140), EC 2.7.1.107
   1,2-Diacyl-sn-glycerol (ditetradecanoyl, n-C14:0) + ATP -> ADP + H+ + 1,2-ditetradecanoyl-sn-glycerol 3-phosphate  (cytosol)
   Genes: ADI20_RS08645

76. diacylglycerol kinase (n-C14:1) (DAGK141), EC 2.7.1.107
   1,2-Diacyl-sn-glycerol (ditetradec-7-enoyl, n-C14:1) + ATP -> ADP + H+ + 1,2-ditetradec-7-enoyl-sn-glycerol 3-phosphate  (cytosol)
   Genes: ADI20_RS08645

77. CDP-diacylglycerol synthetase (n-C14:1) (DASYN141), EC 2.7.7.41
   CTP + H+ + 1,2-ditetradec-7-enoyl-sn-glycerol 3-phosphate -> CDP-1,2-ditetradec-7-enoylglycerol + Diphosphate  (cytosol)
   Genes: ADI20_RS05250

78. Phosphatidylglycerol synthase (n-C14:1) (PGSA141), EC 2.7.8.5
   CDP-1,2-ditetradec-7-enoylglycerol + Glycerol 3-phosphate -> CMP + H+ + Phosphatidylglycerophosphate (ditetradec-7-enoyl, n-C14:1)  (cytosol)
   Genes: ADI20_RS09215

79. phosphatidylglycerol phosphate phosphatase (n-C14:1) (PGPP141), EC 3.1.3.27
   H2O + Phosphatidylglycerophosphate (ditetradec-7-enoyl, n-C14:1) -> Phosphatidylglycerol (ditetradec-7-enoyl, n-C14:1) + phosphate  (cytosol)
   Genes: ADI20_RS02500

80. diacylglycerol kinase (n-C16:0) (DAGK160), EC 2.7.1.107
   1,2-Diacyl-sn-glycerol (dihexadecanoyl, n-C16:0) + ATP -> ADP + H+ + 1,2-dihexadecanoyl-sn-glycerol 3-phosphate  (cytosol)
   Genes: ADI20_RS08645

81. diacylglycerol kinase (n-C16:1) (DAGK161), EC 2.7.1.107
   1,2-Diacyl-sn-glycerol (dihexadec-9-enoyl, n-C16:1) + ATP -> ADP + H+ + 1,2-dihexadec-9-enoyl-sn-glycerol 3-phosphate  (cytosol)
   Genes: ADI20_RS08645

82. CDP-diacylglycerol synthetase (n-C16:1) (DASYN161), EC 2.7.7.41
   CTP + H+ + 1,2-dihexadec-9-enoyl-sn-glycerol 3-phosphate -> CDP-1,2-dihexadec-9-enoylglycerol + Diphosphate  (cytosol)
   Genes: ADI20_RS05250

83. Phosphatidylglycerol synthase (n-C16:1) (PGSA161), EC 2.7.8.5
   CDP-1,2-dihexadec-9-enoylglycerol + Glycerol 3-phosphate -> CMP + H+ + Phosphatidylglycerophosphate (dihexadec-9-enoyl, n-C16:1)  (cytosol)
   Genes: ADI20_RS09215

84. phosphatidylglycerol phosphate phosphatase (n-C16:1) (PGPP161), EC 3.1.3.27
   H2O + Phosphatidylglycerophosphate (dihexadec-9-enoyl, n-C16:1) -> Phosphatidylglycerol (dihexadec-9-enoyl, n-C16:1) + phosphate  (cytosol)
   Genes: ADI20_RS02500

85. diacylglycerol kinase (n-C18:0) (DAGK180), EC 2.7.1.107
   1,2-Diacyl-sn-glycerol (dioctadecanoyl, n-C18:0) + ATP -> ADP + H+ + 1,2-dioctadecanoyl-sn-glycerol 3-phosphate  (cytosol)
   Genes: ADI20_RS08645

86. diacylglycerol kinase (n-C18:1) (DAGK181), EC 2.7.1.107
   1,2-Diacyl-sn-glycerol (dioctadec-11-enoyl, n-C18:1) + ATP -> ADP + H+ + 1,2-dioctadec-11-enoyl-sn-glycerol 3-phosphate  (cytosol)
   Genes: ADI20_RS08645

87. CDP-diacylglycerol synthetase (n-C18:1) (DASYN181), EC 2.7.7.41
   CTP + H+ + 1,2-dioctadec-11-enoyl-sn-glycerol 3-phosphate -> CDP-1,2-dioctadec-11-enoylglycerol + Diphosphate  (cytosol)
   Genes: ADI20_RS05250

88. Phosphatidylglycerol synthase (n-C18:1) (PGSA181), EC 2.7.8.5
   CDP-1,2-dioctadec-11-enoylglycerol + Glycerol 3-phosphate -> CMP + H+ + Phosphatidylglycerophosphate (dioctadec-11-enoyl, n-C18:1)  (cytosol)
   Genes: ADI20_RS09215

89. phosphatidylglycerol phosphate phosphatase (n-C18:1) (PGPP181), EC 3.1.3.27
   H2O + Phosphatidylglycerophosphate (dioctadec-11-enoyl, n-C18:1) -> Phosphatidylglycerol (dioctadec-11-enoyl, n-C18:1) + phosphate  (cytosol)
   Genes: ADI20_RS02500

90. Glycerophosphodiester Phosphodiesterase (Glycerophosphocholine) (GPDDA1), EC 3.1.4.2, 3.1.4.46
   sn-Glycero-3-phosphocholine + H2O -> Choline + Glycerol 3-phosphate + H+  (cytosol)
   Genes: ADI20_RS04350

91. glycerol-3-phosphate acyltransferase (C12:0) (G3PAT120), EC 2.3.1.15
   Dodecanoyl-ACP (n-C12:0ACP) + Glycerol 3-phosphate -> 1-acyl-sn-glycerol 3-phosphate(2-) + acyl carrier protein  (cytosol)
   Genes: ADI20_RS08420 and ADI20_RS04745

92. 1-tetradecanoyl-sn-glycerol 3-phosphate O-acyltransferase (n-C12:0) (AGPAT120), EC 2.3.1.51
   1-acyl-sn-glycerol 3-phosphate(2-) + Dodecanoyl-ACP (n-C12:0ACP) -> acyl carrier protein + 1,2-didodecanoyl-sn-glycerol 3-phosphate  (cytosol)
   Genes: ADI20_RS10400

93. glycerol-3-phosphate acyltransferase (C14:0) (G3PAT140), EC 2.3.1.15
   Glycerol 3-phosphate + Myristoyl-ACP (n-C14:0ACP) -> 1-tetradecanoyl-sn-glycerol 3-phosphate + acyl carrier protein  (cytosol)
   Genes: ADI20_RS08420 and ADI20_RS04745

94. 1-tetradecanoyl-sn-glycerol 3-phosphate O-acyltransferase (n-C14:0) (AGPAT140), EC 2.3.1.51
   1-tetradecanoyl-sn-glycerol 3-phosphate + Myristoyl-ACP (n-C14:0ACP) -> acyl carrier protein + 1,2-ditetradecanoyl-sn-glycerol 3-phosphate  (cytosol)
   Genes: ADI20_RS10400

95. glycerol-3-phosphate acyltransferase (C14:1) (G3PAT141), EC 2.3.1.15
   Glycerol 3-phosphate + cis-tetradec-7-enoyl-[acyl-carrier protein] (n-C14:1) -> 1-tetradec-7-enoyl-sn-glycerol 3-phosphate + acyl carrier protein  (cytosol)
   Genes: ADI20_RS04745 and ADI20_RS08420

96. 1-tetradec-7-enoyl-sn-glycerol 3-phosphate O-acyltransferase (n-C14:1) (AGPAT141), EC 2.3.1.51
   1-tetradec-7-enoyl-sn-glycerol 3-phosphate + cis-tetradec-7-enoyl-[acyl-carrier protein] (n-C14:1) -> acyl carrier protein + 1,2-ditetradec-7-enoyl-sn-glycerol 3-phosphate  (cytosol)
   Genes: ADI20_RS10400

97. glycerol-3-phosphate acyltransferase (C16:0) (G3PAT160), EC 2.3.1.15
   Glycerol 3-phosphate + Palmitoyl-ACP (n-C16:0ACP) -> 1-hexadecanoyl-sn-glycerol 3-phosphate + acyl carrier protein  (cytosol)
   Genes: ADI20_RS04745 and ADI20_RS08420

98. 1-hexadecanoyl-sn-glycerol 3-phosphate O-acyltransferase (n-C16:0) (AGPAT160), EC 2.3.1.51
   1-hexadecanoyl-sn-glycerol 3-phosphate + Palmitoyl-ACP (n-C16:0ACP) -> acyl carrier protein + 1,2-dihexadecanoyl-sn-glycerol 3-phosphate  (cytosol)
   Genes: ADI20_RS10400

99. glycerol-3-phosphate acyltransferase (C16:1) (G3PAT161), EC 2.3.1.15
   Glycerol 3-phosphate + cis-hexadec-9-enoyl-[acyl-carrier protein] (n-C16:1) -> 1-hexadec-9-enoyl-sn-glycerol 3-phosphate + acyl carrier protein  (cytosol)
   Genes: ADI20_RS08420 and ADI20_RS04745

100. 1-hexadec-7-enoyl-sn-glycerol 3-phosphate O-acyltransferase (n-C16:1) (AGPAT161), EC 2.3.1.51
   1-hexadec-9-enoyl-sn-glycerol 3-phosphate + cis-hexadec-9-enoyl-[acyl-carrier protein] (n-C16:1) -> acyl carrier protein + 1,2-dihexadec-9-enoyl-sn-glycerol 3-phosphate  (cytosol)
   Genes: ADI20_RS10400

101. glycerol-3-phosphate acyltransferase (C18:0) (G3PAT180), EC 2.3.1.15
   Glycerol 3-phosphate + Octadecanoyl-ACP (n-C18:0ACP) -> 1-octadecanoyl-sn-glycerol 3-phosphate + acyl carrier protein  (cytosol)
   Genes: ADI20_RS04745 and ADI20_RS08420

102. 1-octadecanoyl-sn-glycerol 3-phosphate O-acyltransferase (n-C18:0) (AGPAT180), EC 2.3.1.51
   1-octadecanoyl-sn-glycerol 3-phosphate + Octadecanoyl-ACP (n-C18:0ACP) -> acyl carrier protein + 1,2-dioctadecanoyl-sn-glycerol 3-phosphate  (cytosol)
   Genes: ADI20_RS10400

103. glycerol-3-phosphate acyltransferase (C18:1) (G3PAT181), EC 2.3.1.15
   Glycerol 3-phosphate + cis-octadec-11-enoyl-[acyl-carrier protein] (n-C18:1) -> 1-octadec-11-enoyl-sn-glycerol 3-phosphate + acyl carrier protein  (cytosol)
   Genes: ADI20_RS04745 and ADI20_RS08420

104. 1-octadec-7-enoyl-sn-glycerol 3-phosphate O-acyltransferase (n-C18:1) (AGPAT181), EC 2.3.1.51
   1-octadec-11-enoyl-sn-glycerol 3-phosphate + cis-octadec-11-enoyl-[acyl-carrier protein] (n-C18:1) -> acyl carrier protein + 1,2-dioctadec-11-enoyl-sn-glycerol 3-phosphate  (cytosol)
   Genes: ADI20_RS10400

105. glycerol-3-phosphate cytidylyltransferase (G3PCT), EC 2.7.7.39
   CTP + Glycerol 3-phosphate + H+ -> CDPglycerol + Diphosphate  (cytosol)

106. Glycerol-3-Phosphate Dehydrogenase (NAD) (G3PD1), EC 1.1.1.94
   Glycerol 3-phosphate + NAD+ <-> Dihydroxyacetone phosphate + H+ + NADH  (cytosol)
   Genes: ADI20_RS01735

107. glycerol-3-phosphate dehydrogenase (NADP) (G3PD2), EC 1.1.1.94
   Glycerol 3-phosphate + NADP+ -> Dihydroxyacetone phosphate + H+ + NADPH  (cytosol)
   Genes: ADI20_RS01735

108. Glycerophosphodiester phosphodiesterase (Glycerophosphoethanolamine) (GPDDA2), EC 3.1.4.46
   sn-Glycero-3-phosphoethanolamine + H2O -> Ethanolamine + Glycerol 3-phosphate + H+  (cytosol)
   Genes: ADI20_RS04350

109. Glycerophosphodiester phosphodiesterase (Glycerophosphoglycerol) (GPDDA4), EC 3.1.4.46
   Glycerophosphoglycerol + H2O -> Glycerol 3-phosphate + Glycerol + H+  (cytosol)
   Genes: ADI20_RS04350

110. anteisoheptadecanoyl-Diacylglycerol kinase (IAHDGK), EC 2.7.1.107
   1,2-Dianteisoheptadecanoyl-sn-glycerol + ATP -> ADP + H+ + 1,2-dianteisoheptadecanoyl-sn-glycerol 3-phosphate (14-methyl-hexadecanoyl, anteiso-C17)  (cytosol)
   Genes: ADI20_RS08645

111. anteisopentadecanoyl-Diacylglycerol kinase (IAPDGK), EC 2.7.1.107
   1,2-Dianteisopentadecanoyl-sn-glycerol + ATP -> ADP + H+ + 1,2-dianteisopentadecanoyl-sn-glycerol 3-phosphate (12-methyl-tetradecanoyl, anteiso-C15)  (cytosol)
   Genes: ADI20_RS08645

112. isoheptadecanoyl-Diacylglycerol kinase (IHDGK), EC 2.7.1.107
   1,2-Diisoheptadecanoyl-sn-glycerol + ATP -> ADP + H+ + 1,2-diisoheptadecanoyl-sn-glycerol 3-phosphate (15-methyl-hexadecanoyl, iso-C17)  (cytosol)
   Genes: ADI20_RS08645

113. isohexadecanoyl-Diacylglycerol kinase (IHXDGK), EC 2.7.1.107
   1,2-Diisohexadecanoyl-sn-glycerol + ATP -> ADP + H+ + 1,2-diisohexadecanoyl-sn-glycerol 3-phosphate (14-methyl-pentadecanoyl, iso-C16)  (cytosol)
   Genes: ADI20_RS08645

114. isopentadecanoyl-Diacylglycerol kinase (IPDGK), EC 2.7.1.107
   1,2-Diisopentadecanoyl-sn-glycerol + ATP -> ADP + H+ + 1,2-diisopentadecanoyl-sn-glycerol 3-phosphate (13-methyl-tetradecanoyl, iso-C15)  (cytosol)
   Genes: ADI20_RS08645

115. isotetradecanoyl-Diacylglycerol kinase (ITDGK), EC 2.7.1.107
   1,2-Diisotetradecanoyl-sn-glycerol + ATP -> ADP + H+ + 1,2-diisotetradecanoyl-sn-glycerol 3-phosphate (12-methyl-tridecanoyl, iso-C14)  (cytosol)
   Genes: ADI20_RS08645